Cardiolipin Biosynthesis CL(i-14:0/a-13:0/i-16:0/i-17:0)[rac] (SMP0409694)

Organism: Mus musculus
Category: Metabolite Pathway / Metabolic

Summary
Cardiolipin (CL) is an important component of the inner mitochondrial membrane where it constitutes about 20% of the total lipid composition. It is essential for the optimal function of numerous enzymes that are involved in mitochondrial energy metabolism (Wikipedia). Cardiolipin biosynthesis occurs mainly in the mitochondria, but there also exists an alternative synthesis route for CDP-diacylglycerol that takes place in the endoplasmic reticulum. This second route may supplement this pathway. All membrane-localized enzymes are coloured dark green in the image. First, dihydroxyacetone phosphate (or glycerone phosphate) from glycolysis is used by the cytosolic enzyme glycerol-3-phosphate dehydrogenase [NAD(+)] to synthesize sn-glycerol 3-phosphate. Second, the mitochondrial outer membrane enzyme glycerol-3-phosphate acyltransferase esterifies an acyl-group to the sn-1 position of sn-glycerol 3-phosphate to form 1-acyl-sn-glycerol 3-phosphate (lysophosphatidic acid or LPA). Third, the enzyme 1-acyl-sn-glycerol-3-phosphate acyltransferase converts LPA into phosphatidic acid (PA or 1,2-diacyl-sn-glycerol 3-phosphate) by esterifying an acyl-group to the sn-2 position of the glycerol backbone. PA is then transferred to the inner mitochondrial membrane to continue cardiolipin synthesis. Fourth, magnesium-dependent phosphatidate cytidylyltransferase catalyzes the conversion of PA into CDP-diacylglycerol. Fifth, CDP-diacylglycerol--glycerol-3-phosphate 3-phosphatidyltransferase synthesizes phosphatidylglycerophosphate (PGP). Sixth, phosphatidylglycerophosphatase and protein-tyrosine phosphatase dephosphorylates PGP to form phosphatidylglycerol (PG). Last, cardiolipin synthase catalyzes the synthesis of cardiolipin by transferring a phosphatidyl group from a second CDP-diacylglycerol to PG. It requires a divalent metal cation cofactor.

References
PMID 3027100, PMID 3755721, PMID 3015943, PMID 1721057, PMID 16682971, PMID 16141072